Pathway: Glycerophospholipid metabolism - Escherichia coli O9 HS (commensal)
KEGG pathway ecx00564
Organism: Escherichia coli O9 HS (commensal) (Prokaryotes > Bacteria > Enterobacteria > Escherichia)
Genes are placed on KEGG's reference pathway by orthology. The organism may not use every step.
Class: Metabolism > Lipid metabolism

Phosphatidylethanolamine (PE) biosynthesis, PA => PS => PE (module M00093, complete in this genome):
1) Phosphatidate => CDP-diacylglycerol. CTP + Phosphatidate <=> Diphosphate + CDP-diacylglycerol (R01799, EC 2.7.7.41). Catalysed by phosphatidate cytidylyltransferase: cdsA2 (EcHS_A1492), cdsA1 (EcHS_A0177).
2) CDP-diacylglycerol => Phosphatidylserine. CDP-diacylglycerol + L-Serine <=> CMP + Phosphatidylserine (R01800, EC 2.7.8.8). Catalysed by CDP-diacylglycerol---serine O-phosphatidyltransferase: pssA (EcHS_A2742).
3) Phosphatidylserine => Phosphatidylethanolamine. Phosphatidylserine <=> Phosphatidylethanolamine + CO2 (R02055, EC 4.1.1.65). Catalysed by phosphatidylserine decarboxylase: psd (EcHS_A4402).

Further reactions:
- 1,2-Diacyl-sn-glycerol => Phosphatidate. ATP + 1,2-Diacyl-sn-glycerol <=> ADP + Phosphatidate (R02240, EC 2.7.1.107). Catalysed by diacylglycerol kinase (ATP): dgkA (EcHS_A4282).
- Phosphatidylcholine => 1-Acyl-sn-glycero-3-phosphocholine. Phosphatidylcholine + H2O <=> 1-Acyl-sn-glycero-3-phosphocholine + Fatty acid (R01315, EC 3.1.1.4). Catalysed by phospholipase A1/A2: pldA (EcHS_A4045).
- Phosphatidylcholine => 2-Acyl-sn-glycero-3-phosphocholine. Phosphatidylcholine + H2O <=> 2-Acyl-sn-glycero-3-phosphocholine + Fatty acid (R01316, EC 3.1.1.32). Catalysed by phospholipase A1/A2: pldA.
- sn-Glycero-3-phosphocholine => sn-Glycerol 3-phosphate + Choline. sn-Glycero-3-phosphocholine + H2O <=> Choline + sn-Glycerol 3-phosphate (R01030, EC 3.1.4.46). Catalysed by glycerophosphoryl diester phosphodiesterase: EcHS_A3646, glpQ (EcHS_A2379).
- sn-Glycerol 3-phosphate <=> Glycerone phosphate. sn-Glycerol 3-phosphate + NAD+ <=> Glycerone phosphate + NADH + H+ (R00842, EC 1.1.1.94). Catalysed by glycerol-3-phosphate dehydrogenase (NAD(P)+): EcHS_A3820.
- 1-Acyl-sn-glycerol 3-phosphate => Phosphatidate. Phosphatidate + CoA <=> 1-Acyl-sn-glycerol 3-phosphate + Acyl-CoA (R02241, EC 2.3.1.51). Catalysed by 1-acyl-sn-glycerol-3-phosphate acyltransferase: plsC (EcHS_A3196).
- sn-Glycerol 3-phosphate <=> Glycerone phosphate. sn-Glycerol 3-phosphate + NADP+ <=> Glycerone phosphate + NADPH + H+ (R00844, EC 1.1.1.94). Catalysed by glycerol-3-phosphate dehydrogenase (NAD(P)+): EcHS_A3820.
- sn-Glycerol 3-phosphate <=> Glycerone phosphate. sn-Glycerol 3-phosphate + FAD <=> Glycerone phosphate + FADH2 (R00848, EC 1.1.5.3). Catalysed by glycerol-3-phosphate dehydrogenase: glpA (EcHS_A2382), glpD (EcHS_A3623); glycerol-3-phosphate dehydrogenase subunit B: glpB (EcHS_A2383); glycerol-3-phosphate dehydrogenase subunit C: glpC (EcHS_A2384).
- sn-Glycerol 3-phosphate => 1-Acyl-sn-glycerol 3-phosphate. sn-Glycerol 3-phosphate + Acyl-CoA <=> 1-Acyl-sn-glycerol 3-phosphate + CoA (R00851, EC 2.3.1.15). Catalysed by glycerol-3-phosphate O-acyltransferase: plsB (EcHS_A4281).
- sn-Glycerol 3-phosphate => 1-Acyl-sn-glycerol 3-phosphate. Acyl phosphate + sn-Glycerol 3-phosphate <=> 1-Acyl-sn-glycerol 3-phosphate + Orthophosphate (R12241, EC 2.3.1.275). Catalysed by acyl phosphate:glycerol-3-phosphate acyltransferase: EcHS_A3237.
- Phosphatidylserine => 2-Acyl-sn-glycero-3-phosphoserine. Phosphatidylserine + H2O <=> 2-Acyl-sn-glycero-3-phosphoserine + Fatty acid (R04034, EC 3.1.1.32). Catalysed by phospholipase A1/A2: pldA.
- Ethanolamine <=> Acetaldehyde. Ethanolamine <=> Acetaldehyde + Ammonia (R00749, EC 4.3.1.7). Catalysed by ethanolamine ammonia-lyase large subunit: eutB (EcHS_A2578); ethanolamine ammonia-lyase small subunit: eutC (EcHS_A2577); ethanolamine utilization protein EutA: eutA (EcHS_A2579).
- Phosphatidylethanolamine => 1-Acyl-sn-glycero-3-phosphoethanolamine. Phosphatidylethanolamine + H2O <=> 1-Acyl-sn-glycero-3-phosphoethanolamine + Fatty acid (R02053, EC 3.1.1.4). Catalysed by phospholipase A1/A2: pldA.
- sn-Glycero-3-phosphoethanolamine => Ethanolamine + sn-Glycerol 3-phosphate. sn-Glycero-3-phosphoethanolamine + H2O <=> Ethanolamine + sn-Glycerol 3-phosphate (R01470, EC 3.1.4.46). Catalysed by glycerophosphoryl diester phosphodiesterase: EcHS_A3646, glpQ.
- Phosphatidylethanolamine => 2-Acyl-sn-glycero-3-phosphoethanolamine. Phosphatidylethanolamine + H2O <=> 2-Acyl-sn-glycero-3-phosphoethanolamine + Fatty acid (R02054, EC 3.1.1.32). Catalysed by phospholipase A1/A2: pldA.
- 2-Acyl-sn-glycero-3-phosphoethanolamine => Phosphatidylethanolamine. Acyl-[acyl-carrier protein] + 2-Acyl-sn-glycero-3-phosphoethanolamine <=> Acyl-carrier protein + Phosphatidylethanolamine (R04864, EC 2.3.1.40). Catalysed by acyl-[acyl-carrier-protein]-phospholipid O-acyltransferase / long-chain-fatty-acid--[acyl-carrier-protein] ligase: aas (EcHS_A2983).
- CDP-diacylglycerol => Phosphatidate. CDP-diacylglycerol + H2O <=> CMP + Phosphatidate (R01797, EC 3.6.1.26). Catalysed by CDP-diacylglycerol pyrophosphatase: cdh (EcHS_A4149).
- CDP-diacylglycerol => Phosphatidylglycerophosphate. CDP-diacylglycerol + sn-Glycerol 3-phosphate <=> CMP + Phosphatidylglycerophosphate (R01801, EC 2.7.8.5). Catalysed by CDP-diacylglycerol---glycerol-3-phosphate 3-phosphatidyltransferase: pgsA (EcHS_A2010).
- Phosphatidylglycerophosphate => Phosphatidylglycerol. Phosphatidylglycerophosphate + H2O <=> Phosphatidylglycerol + Orthophosphate (R02029, EC 3.1.3.27). Catalysed by phosphatidylglycerophosphatase A: pgpA (EcHS_A0489); phosphatidylglycerophosphatase B: pgpB (EcHS_A1389); phosphatidylglycerophosphatase C: yhfB (EcHS_A2713).
- Phosphatidylglycerol => Cardiolipin. 2 Phosphatidylglycerol <=> Cardiolipin + Glycerol (R07390, EC 2.7.8.-). Catalysed by cardiolipin synthase A/B: cls (EcHS_A1358), EcHS_A0843.
- Phosphatidylglycerol => Cardiolipin. Phosphatidylglycerol + Phosphatidylethanolamine <=> Cardiolipin + Ethanolamine (R11062, EC 2.7.8.-). Catalysed by cardiolipin synthase C: EcHS_A1167.

Other genes on the map:
- pldB (EcHS_A4049): lysophospholipase L2 [K01048; EC 3.1.1.5]

Modules complete in this genome:
- Phosphatidylethanolamine (PE) biosynthesis, PA => PS => PE (M00093)
